Terpenoid backbone biosynthesis - Salmonella enterica subsp. enterica serovar Schwarzengrund
KEGG pathway sew00900
Organism: Salmonella enterica subsp. enterica serovar Schwarzengrund (Prokaryotes > Bacteria > Enterobacteria > Salmonella)
Genes are placed on KEGG's reference pathway by orthology. The organism may not use every step.
Class: Metabolism > Metabolism of terpenoids and polyketides

Terpenoids, also known as isoprenoids, are a large class of natural products consisting of isoprene (C5) units. There are two biosynthetic pathways, the mevalonate pathway and the non-mevalonate pathway or the MEP/DOXP pathway, for the terpenoid building blocks: isopentenyl diphosphate (IPP) and dimethylallyl diphosphate (DMAPP). The action of prenyltransferases then generates higher-order building blocks: geranyl diphosphate (GPP), farsenyl diphosphate (FPP), and geranylgeranyl diphosphate (GGPP), which are the precursors of monoterpenoids (C10), sesquiterpenoids (C15), and diterpenoids (C20), respectively. Condensation of these building blocks gives rise to the precursors of sterols (C30) and carotenoids (C40). The MEP/DOXP pathway is absent in higher animals and fungi, but in green plants the MEP/DOXP and mevalonate pathways co-exist in separate cellular compartments. The MEP/DOXP pathway, operating in the plastids, is responsible for the formation of essential oil monoterpenes and linalyl acetate, some sesquiterpenes, diterpenes, and carotenoids and phytol. The mevalonate pathway, operating in the cytosol, gives rise to triterpenes, sterols, and most sesquiterpenes.

C5 isoprenoid biosynthesis, non-mevalonate pathway (module M00096, complete in this genome):
Step 1: D-Glyceraldehyde 3-phosphate + Pyruvate <=> 1-Deoxy-D-xylulose 5-phosphate. Pyruvate + D-Glyceraldehyde 3-phosphate <=> 1-Deoxy-D-xylulose 5-phosphate + CO2 (R05636, EC 2.2.1.7). Catalysed by 1-deoxy-D-xylulose-5-phosphate synthase: dxs (SeSA_A0482).
Step 2: 1-Deoxy-D-xylulose 5-phosphate => 2-C-Methyl-D-erythritol 4-phosphate. 2-C-Methyl-D-erythritol 4-phosphate + NADP+ <=> 1-Deoxy-D-xylulose 5-phosphate + NADPH + H+ (R05688, EC 1.1.1.267). Catalysed by 1-deoxy-D-xylulose-5-phosphate reductoisomerase: dxr (SeSA_A0245).
Step 3: 2-C-Methyl-D-erythritol 4-phosphate => 4-(Cytidine 5'-diphospho)-2-C-methyl-D-erythritol. 2-C-Methyl-D-erythritol 4-phosphate + CTP <=> 4-(Cytidine 5'-diphospho)-2-C-methyl-D-erythritol + Diphosphate (R05633, EC 2.7.7.60). Catalysed by 2-C-methyl-D-erythritol 4-phosphate cytidylyltransferase: ispD (SeSA_A3081).
Step 4: 4-(Cytidine 5'-diphospho)-2-C-methyl-D-erythritol => 2-Phospho-4-(cytidine 5'-diphospho)-2-C-methyl-D-erythritol. 4-(Cytidine 5'-diphospho)-2-C-methyl-D-erythritol + ATP <=> 2-Phospho-4-(cytidine 5'-diphospho)-2-C-methyl-D-erythritol + ADP (R05634, EC 2.7.1.148). Catalysed by 4-diphosphocytidyl-2-C-methyl-D-erythritol kinase: ispE (SeSA_A1917).
Step 5: 2-Phospho-4-(cytidine 5'-diphospho)-2-C-methyl-D-erythritol => 2-C-Methyl-D-erythritol 2,4-cyclodiphosphate. 2-Phospho-4-(cytidine 5'-diphospho)-2-C-methyl-D-erythritol <=> 2-C-Methyl-D-erythritol 2,4-cyclodiphosphate + CMP (R05637, EC 4.6.1.12). Catalysed by 2-C-methyl-D-erythritol 2,4-cyclodiphosphate synthase: ispF (SeSA_A3080).
Step 6: 2-C-Methyl-D-erythritol 2,4-cyclodiphosphate => 1-Hydroxy-2-methyl-2-butenyl 4-diphosphate. 2-C-Methyl-D-erythritol 2,4-cyclodiphosphate + 2 Reduced ferredoxin <=> 1-Hydroxy-2-methyl-2-butenyl 4-diphosphate + H2O + 2 Oxidized ferredoxin (R08689, EC 1.17.7.1). Catalysed by (E)-4-hydroxy-3-methylbut-2-enyl-diphosphate synthase: ispG (SeSA_A2762). Alternatively: 1-Hydroxy-2-methyl-2-butenyl 4-diphosphate + H2O + Oxidized flavodoxin <=> 2-C-Methyl-D-erythritol 2,4-cyclodiphosphate + Reduced flavodoxin (R10859, EC 1.17.7.3). Catalysed by (E)-4-hydroxy-3-methylbut-2-enyl-diphosphate synthase: ispG.
Step 7: 1-Hydroxy-2-methyl-2-butenyl 4-diphosphate => Isopentenyl diphosphate. 1-Hydroxy-2-methyl-2-butenyl 4-diphosphate + 2 Reduced ferredoxin + 2 H+ <=> Isopentenyl diphosphate + 2 Oxidized ferredoxin + H2O (R05884, EC 1.17.7.4). Catalysed by 4-hydroxy-3-methylbut-2-en-1-yl diphosphate reductase: ispH (SeSA_A0054).
Step 8: Isopentenyl diphosphate <=> Dimethylallyl diphosphate (R01123, EC 5.3.3.2). Catalysed by isopentenyl-diphosphate Delta-isomerase: idi (SeSA_A3207).

C10-C20 isoprenoid biosynthesis, bacteria (module M00364, complete in this genome):
Step 1: Dimethylallyl diphosphate + Isopentenyl diphosphate => Geranyl diphosphate. Dimethylallyl diphosphate + Isopentenyl diphosphate <=> Diphosphate + Geranyl diphosphate (R01658, EC 2.5.1.1). Catalysed by farnesyl diphosphate synthase: ispA (SeSA_A0483).
Step 2: Geranyl diphosphate + Isopentenyl diphosphate => trans,trans-Farnesyl diphosphate. Geranyl diphosphate + Isopentenyl diphosphate <=> Diphosphate + trans,trans-Farnesyl diphosphate (R02003, EC 2.5.1.10). Catalysed by farnesyl diphosphate synthase: ispA.
Step 3: trans,trans-Farnesyl diphosphate + Isopentenyl diphosphate => Geranylgeranyl diphosphate. Reaction R02061. No gene is listed for this step.

Further reactions:
* Acetyl-CoA <=> Acetoacetyl-CoA. 2 Acetyl-CoA <=> CoA + Acetoacetyl-CoA (R00238, EC 2.3.1.9). Catalysed by acetyl-CoA C-acetyltransferase: SeSA_A3188.
* trans-Anhydromevalonate 5-phosphate => Isopentenyl phosphate. trans-Anhydromevalonate 5-phosphate <=> Isopentenyl phosphate + CO2 (R12895, EC 4.1.1.126). Catalysed by flavin prenyltransferase: SeSA_A2586, kpdB (SeSA_A3071).
* 1-Hydroxy-2-methyl-2-butenyl 4-diphosphate => Dimethylallyl diphosphate. Dimethylallyl diphosphate + 2 Oxidized ferredoxin + H2O <=> 1-Hydroxy-2-methyl-2-butenyl 4-diphosphate + 2 Reduced ferredoxin + 2 H+ (R08210, EC 1.17.7.4). Catalysed by 4-hydroxy-3-methylbut-2-en-1-yl diphosphate reductase: ispH.
* trans,trans-Farnesyl diphosphate => di-trans,poly-cis-Undecaprenyl diphosphate. trans,trans-Farnesyl diphosphate + 8 Isopentenyl diphosphate <=> di-trans,poly-cis-Undecaprenyl diphosphate + 8 Diphosphate (R06447, EC 2.5.1.31). Catalysed by undecaprenyl diphosphate synthase: uppS (SeSA_A0246).
* trans,trans-Farnesyl diphosphate => all-trans-Octaprenyl diphosphate. trans,trans-Farnesyl diphosphate + 5 Isopentenyl diphosphate <=> all-trans-Octaprenyl diphosphate + 5 Diphosphate (R09248, EC 2.5.1.90). Catalysed by octaprenyl-diphosphate synthase: ispB (SeSA_A3497).

Modules complete in this genome:
* C10-C20 isoprenoid biosynthesis, bacteria (M00364)
* C5 isoprenoid biosynthesis, non-mevalonate pathway (M00096)
